Cardiolipin Biosynthesis CL(22:5(7Z,10Z,13Z,16Z,19Z)/22:5(7Z,10Z,13Z,16Z,19Z)/18:1(9Z)/16:1(9Z)) (SMP0255400)

Organism: Homo sapiens
Category: Metabolite Pathway / Metabolic

Summary
Cardiolipin (CL) is an important component of the inner mitochondrial membrane where it constitutes about 20% of the total lipid composition. It is essential for the optimal function of numerous enzymes that are involved in mitochondrial energy metabolism (Wikipedia). Cardiolipin biosynthesis occurs mainly in the mitochondria, but there also exists an alternative synthesis route for CDP-diacylglycerol that takes place in the endoplasmic reticulum. This second route may supplement this pathway. All membrane-localized enzymes are coloured dark green in the image. First, dihydroxyacetone phosphate (or glycerone phosphate) from glycolysis is used by the cytosolic enzyme glycerol-3-phosphate dehydrogenase [NAD(+)] to synthesize sn-glycerol 3-phosphate. Second, the mitochondrial outer membrane enzyme glycerol-3-phosphate acyltransferase esterifies an acyl-group to the sn-1 position of sn-glycerol 3-phosphate to form 1-acyl-sn-glycerol 3-phosphate (lysophosphatidic acid or LPA). Third, the enzyme 1-acyl-sn-glycerol-3-phosphate acyltransferase converts LPA into phosphatidic acid (PA or 1,2-diacyl-sn-glycerol 3-phosphate) by esterifying an acyl-group to the sn-2 position of the glycerol backbone. PA is then transferred to the inner mitochondrial membrane to continue cardiolipin synthesis. Fourth, magnesium-dependent phosphatidate cytidylyltransferase catalyzes the conversion of PA into CDP-diacylglycerol. Fifth, CDP-diacylglycerol--glycerol-3-phosphate 3-phosphatidyltransferase synthesizes phosphatidylglycerophosphate (PGP). Sixth, phosphatidylglycerophosphatase and protein-tyrosine phosphatase dephosphorylates PGP to form phosphatidylglycerol (PG). Last, cardiolipin synthase catalyzes the synthesis of cardiolipin by transferring a phosphatidyl group from a second CDP-diacylglycerol to PG. It requires a divalent metal cation cofactor.

Reactions among these elements
1. Dihydroxyacetone phosphate + NADH => Glycerol 3-phosphate + NAD; enzyme: Glycerol-3-phosphate dehydrogenase [NAD(+)], cytoplasmic (GPD1)
2. Clupanodonoyl-CoA + Glycerol 3-phosphate => Coenzyme A + LysoPA(22:5(7Z,10Z,13Z,16Z,19Z)/0:0); enzyme: Glycerol-3-phosphate acyltransferase (GPAM)
3. LysoPA(22:5(7Z,10Z,13Z,16Z,19Z)/0:0) + Clupanodonoyl-CoA => PA(22:5(7Z,10Z,13Z,16Z,19Z)/22:5(7Z,10Z,13Z,16Z,19Z)) + Coenzyme A; enzyme: 1-Acyl-sn-glycerol-3-phosphate acyltransferase epsilon (AGPAT5)
4. Cytidine triphosphate + PA(22:5(7Z,10Z,13Z,16Z,19Z)/22:5(7Z,10Z,13Z,16Z,19Z)) => Pyrophosphate + CDP-DG(22:5(7Z,10Z,13Z,16Z,19Z)/22:5(7Z,10Z,13Z,16Z,19Z)); enzyme: Phosphatidate cytidylyltransferase 2 (CDS2)
5. CDP-DG(22:5(7Z,10Z,13Z,16Z,19Z)/22:5(7Z,10Z,13Z,16Z,19Z)) + Glycerol 3-phosphate => PGP(22:5(7Z,10Z,13Z,16Z,19Z)/22:5(7Z,10Z,13Z,16Z,19Z)) + Cytidine monophosphate; enzyme: CDP-diacylglycerol--glycerol-3-phosphate 3-phosphatidyltransferase, mitochondrial (PGS1)

Proteins
Glycerol-3-phosphate dehydrogenase [NAD(+)], cytoplasmic (GPD1, P21695); 1-Acyl-sn-glycerol-3-phosphate acyltransferase epsilon (AGPAT5, Q9NUQ2); Phosphatidate cytidylyltransferase 2 (CDS2, O95674); CDP-diacylglycerol--glycerol-3-phosphate 3-phosphatidyltransferase, mitochondrial (PGS1, Q32NB8); Phosphatidylglycerophosphatase and protein-tyrosine phosphatase 1 (PTPMT1, Q8WUK0); Cardiolipin synthase (CRLS1, Q9UJA2); Glycerol-3-phosphate acyltransferase

Genes in the diagram
GPAM

Metabolites
CDP-DG(18:1(9Z)/16:1(9Z)); CDP-DG(22:5(7Z,10Z,13Z,16Z,19Z)/22:5(7Z,10Z,13Z,16Z,19Z)); Clupanodonoyl-CoA; Coenzyme A; Cytidine monophosphate; Cytidine triphosphate; Dihydroxyacetone phosphate; Glycerol 3-phosphate; Hydrogen Ion; LysoPA(22:5(7Z,10Z,13Z,16Z,19Z)/0:0); NAD; NADH; PA(22:5(7Z,10Z,13Z,16Z,19Z)/22:5(7Z,10Z,13Z,16Z,19Z)); PG(16:0/16:0); PGP(22:5(7Z,10Z,13Z,16Z,19Z)/22:5(7Z,10Z,13Z,16Z,19Z)); Phosphate; Pyrophosphate; Water

References
PMID 16678169, PMID 21173190, PMID 22409430, PMID 18238778, PMID 16460752, PMID 24549054, PMID 7772607, PMID 14702039, PMID 17974005